Lactobacillus plantarum strain FBR6 (Tjmoutinho/Lactobacillus): One carbon pool by folate
Organism: Lactiplantibacillus plantarum
11 reactions and 7 genes.
The model file names no subsystems; reactions are grouped by the subsystem or pathway that their identifiers have in BiGG, VMH, KEGG or MetaCyc, so a group may be only a fragment of its pathway.

1. 5-methyltetrahydrofolate:NADP+ oxidoreductase (rxn00910_c), EC 1.5.1.20
   NADP + 5-Methyltetrahydrofolate ⇌ NADPH + H+ + 5-10-Methylenetetrahydrofolate  (cytosol)
   Genes: 1590_._198_._peg_._2354

2. 5,10-methylenetetrahydrofolate:NADP+ oxidoreductase (rxn00907_c), EC 1.5.1.5
   NADP + 5-10-Methylenetetrahydrofolate ⇌ NADPH + 5-10-Methenyltetrahydrofolate  (cytosol)
   Genes: 1590_._198_._peg_._410 and 1590_._198_._peg_._410

3. 5,10-Methenyltetrahydrofolate 5-hydrolase(decyclizing) (rxn01211_c), EC 3.5.4.9
   H2O + 5-10-Methenyltetrahydrofolate ⇌ H+ + 10-Formyltetrahydrofolate  (cytosol)
   Genes: 1590_._198_._peg_._255 or (1590_._198_._peg_._410 and 1590_._198_._peg_._410)

4. Formate:tetrahydrofolate ligase (ADP-forming) (rxn00690_c), EC 6.3.4.3
   ATP + Formate + Tetrahydrofolate ⇌ ADP + Phosphate + 10-Formyltetrahydrofolate  (cytosol)
   Genes: 1590_._198_._peg_._255

5. rxn03005 (rxn03005_c), EC 2.1.2.2
   2 H+ + Tetrahydrofolate + N-Formyl-GAR ⇌ H2O + 5-10-Methenyltetrahydrofolate + GAR  (cytosol)
   Genes: 1590_._198_._peg_._2692

6. S-Aminomethyldihydrolipoylprotein:(6S)-tetrahydrofolate aminomethyltransferase (ammonia-forming) (rxn01652_c), EC 2.1.2.10
   H2O + 5-10-Methenyltetrahydrofolate ⇌ H+ + 5-Formyltetrahydrofolate  (cytosol)
   Genes: 1590_._198_._peg_._2692

7. 5-Formyltetrahydrofolate:L-glutamate N-formiminotransferase (rxn02283_c), EC 2.1.2.5
   L-Glutamate + 5-Formyltetrahydrofolate ⇌ H+ + Tetrahydrofolate + N-Formyl-L-glutamate  (cytosol)
   Genes: 1590_._198_._peg_._394

8. 5,6,7,8-Tetrahydrofolate:NADP+ oxidoreductase (rxn00686_c), EC 1.5.1.3
   NADP + Tetrahydrofolate ⇌ NADPH + H+ + Dihydrofolate  (cytosol)
   Genes: 1590_._198_._peg_._178

9. Dihydrofolate:NADP+ oxidoreductase (rxn01602_c), EC 1.5.1.3
   NADP + Dihydrofolate ⇌ NADPH + H+ + Folate  (cytosol)
   Genes: 1590_._198_._peg_._178

10. 5-Formyltetrahydrofolate cyclo-ligase (ADP-forming) (rxn01653_c), EC 6.3.3.2
   ATP + 5-Formyltetrahydrofolate → ADP + Phosphate + 5-10-Methenyltetrahydrofolate  (cytosol)
   Genes: 1590_._198_._peg_._436

11. 5-methyltetrahydrofolate:NAD+ oxidoreductase (rxn04954_c), EC 1.5.1.20
   NAD + 5-Methyltetrahydrofolate ⇌ NADH + H+ + 5-10-Methylenetetrahydrofolate  (cytosol)
   Genes: 1590_._198_._peg_._2354